Path2Models BMID000000141014: Aflatoxin biosynthesis
Organism: Enterobacter asburiae (strain LF7a)
1 reaction and 4 genes.
The model assigns no subsystems; reactions are grouped by the KEGG pathway of their KEGG reaction, so a group may be only a fragment of its pathway. Arrows are two-way because the pipeline did not curate directions.

1. Acetyl-CoA:carbon-dioxide ligase (ADP-forming) (MNXR358_i), EC 6.4.1.2
   H(+) + malonyl-CoA(5-) + ADP + phosphate <=> acetyl-CoA(4-) + ATP + bicarbonate  (intracellular)
   Genes: Entas_0782 or Entas_3037 or Entas_3946 or Entas_3947

Genes: Entas_0782, Entas_3037, Entas_3946, Entas_3947